Path2Models BMID000000141344: Carbon fixation pathways in prokaryotes
Organism: Thermobaculum terrenum (strain ATCC BAA-798 / YNP1)
30 reactions and 56 genes.
The model assigns no subsystems; reactions are grouped by the KEGG pathway of their KEGG reaction, so a group may be only a fragment of its pathway. Arrows are two-way because the pipeline did not curate directions.

reaction | equation | compartment | EC | gene rule | PMID
MNXR4958_i: Succinate:CoA ligase (ADP-forming) | ADP + phosphate + succinyl-CoA(5-) <=> CoA + succinate(2-) + ATP | intracellular | 6.2.1.4, 6.2.1.5 | Tter_0288 or Tter_0289 | -
MNXR55430_i: Succinate:(acceptor) oxidoreductase | H(+) + succinate(2-) + FAD <=> H(+) + FADH2 + fumarate(2-) | intracellular | 1.3.5.1, 1.3.99.1 | Tter_0784 or Tter_0785 or Tter_0786 or Tter_0787 | -
MNXR2338_i: (S)-malate hydro-lyase (fumarate-forming) | H2O + fumarate(2-) <=> (S)-malate | intracellular | 4.2.1.2 | Tter_0422 or MetaCyc_GHMJ_429_MONOMER | -
MNXR14596_i: succinyl-CoA:malate CoA-transferase | succinyl-CoA(5-) + (S)-malate <=> (S)-malyl-CoA + succinate(2-) | intracellular | 2.8.3.- | Tter_0288 or Tter_0289 | -
MNXR7109_i: (3S)-3-carboxy-3-hydroxypropanoyl-CoA glyoxylate-lyase (acetyl-CoA-forming) | acetyl-CoA(4-) + glyoxylate <=> (S)-malyl-CoA | intracellular | 4.1.3.24 | - | -
MNXR3464_i: (S)-malate:NAD+ oxidoreductase | H(+) + NADH(2-) + oxaloacetate <=> NAD(+) + (S)-malate | intracellular | 1.1.1.299, 1.1.1.37, 1.1.1.38 | MetaCyc_GHMJ_508_MONOMER | -
MNXR2899_i: (S)-3-Hydroxybutanoyl-CoA:NAD+ oxidoreductase | H(+) + NADH(2-) + acetoacetyl-CoA(4-) <=> (S)-3-hydroxybutanoyl-CoA(4-) + NAD(+) | intracellular | 1.1.1.157, 1.1.1.211, 1.1.1.35 | Tter_1671 | -
MNXR1863_i: (S)-3-Hydroxybutanoyl-CoA hydro-lyase | H2O + crotonoyl-CoA(4-) <=> (S)-3-hydroxybutanoyl-CoA(4-) | intracellular | 4.2.1.-, 4.2.1.116, 4.2.1.17, 4.2.1.55 | MetaCyc_GHMJ_5_MONOMER | -
MNXR3644_i: 5-methyltetrahydrofolate:NAD+ oxidoreductase | H(+) + NADH(2-) + (6R)-5,10-methylenetetrahydrofolate <=> 5-methyltetrahydrofolate(2-) + NAD(+) | intracellular | 1.5.1.20 | MetaCyc_GHMJ_1227_MONOMER | -
MNXR30609_i: isocitrate hydro-lyase (cis-aconitate-forming) | H2O + cis-aconitate(3-) <=> isocitrate(3-) | intracellular | 4.2.1.3 | Tter_1224 | -
MNXR31729_i: Isocitrate:NADP+ oxidoreductase (decarboxylating) | CO(2) + 2-oxoglutarate + NADPH <=> NADP(+) + isocitrate(3-) | intracellular | 1.1.1.42 | Tter_0788 | -
MNXR3642_i: 5,10-methylenetetrahydrofolate:NADP+ oxidoreductase | (6R)-5,10-methylenetetrahydrofolate + NADP(+) <=> (6R)-5,10-methenyltetrahydrofolate + NADPH | intracellular | 1.5.1.5 | Tter_1064 or MetaCyc_GHMJ_1104_MONOMER | -
MNXR3641_i: 5,10-Methenyltetrahydrofolate 5-hydrolase (decyclizing) | H2O + (6R)-5,10-methenyltetrahydrofolate <=> H(+) + 10-formyltetrahydrofolate(2-) | intracellular | 3.5.4.9, 6.3.4.3 | Tter_1064 or MetaCyc_GHMJ_1104_MONOMER | -
MNXR2319_i: Formate:tetrahydrofolate ligase (ADP-forming) | ATP + formate + (6S)-5,6,7,8-tetrahydrofolate <=> 10-formyltetrahydrofolate(2-) + ADP + phosphate | intracellular | 3.5.4.9, 6.3.4.3 | Tter_1406 or Tter_1407 or MetaCyc_GHMJ_1104_MONOMER | -
MNXR6148_i: formate:NADP+ oxidoreductase | formate + NADP(+) <=> CO(2) + NADPH | intracellular | 1.2.1.2, 1.2.1.43 | Tter_0611 or Tter_0612 or Tter_0860 or Tter_0861 or Tter_1538 or MetaCyc_GHMJ_2600_MONOMER or MetaCyc_GHMJ_882_MONOMER | -
MNXR3972_i: 2-oxoglutarate:ferredoxin oxidoreductase (decarboxylating) | 2 H(+) + CO(2) + 2 reduced ferredoxin + succinyl-CoA(5-) <=> CoA + 2 oxidized ferredoxin + 2-oxoglutarate | intracellular | 1.2.7.3 | Tter_0334 or Tter_0335 or Tter_0332 or Tter_0333 or Tter_1451 or Tter_2105 | -
MNXR8397_i: carbon-monoxide,water:ferredoxin oxidoreductase | CO(2) + reduced ferredoxin <=> oxidized ferredoxin + H2O + carbon monoxide(1+) | intracellular | 1.2.7.4 | Tter_2232 or Tter_2234 | -
MNXR56605_i: pyruvate:ferredoxin 2-oxidoreductase (CoA-acetylating) | H(+) + CO(2) + reduced ferredoxin + acetyl-CoA(4-) <=> CoA + oxidized ferredoxin + pyruvate | intracellular | 1.2.7.-, 1.2.7.1 | Tter_0090 or Tter_0091 or Tter_0092 or Tter_1451 or Tter_2105 or Tter_2812 | -
MNXR4414_i: ATP:pyruvate,water phosphotransferase | H2O + pyruvate + ATP <=> 2 H(+) + AMP + phosphoenolpyruvate + phosphate | intracellular | 2.7.9.2 | Tter_1701 | -
MNXR4381_i: phosphate:oxaloacetate carboxy-lyase (adding phosphate;phosphoenolpyruvate-forming) | H(+) + oxaloacetate + phosphate <=> CO(2) + H2O + phosphoenolpyruvate | intracellular | 4.1.1.31 | Tter_0308 | -
MNXR4112_i: Pyruvate:carbon-dioxide ligase (ADP-forming) | pyruvate + ATP + bicarbonate <=> H(+) + oxaloacetate + ADP + phosphate | intracellular | 6.4.1.1 | MetaCyc_GHMJ_1694_MONOMER | -
MNXR389_i: acetyl-CoA:oxaloacetate C-acetyltransferase [(pro-S)-carboxymethyl-forming, ADP-phosphorylating] | CoA + citrate + ATP <=> acetyl-CoA(4-) + oxaloacetate + ADP + phosphate | intracellular | 2.3.3.8, 4.1.3.6 | Tter_1189 | -
MNXR453_i: Acetate:CoA ligase (AMP-forming) | diphosphate(3-) + AMP + acetyl-CoA(4-) <=> CoA + acetate + ATP | intracellular | 6.2.1.1 | Tter_0881 or MetaCyc_GHMJ_903_MONOMER | -
MNXR390_i: ATP:acetate phosphotransferase | acetyl phosphate(2-) + ADP <=> acetate + ATP | intracellular | 2.7.2.1, 2.7.2.15 | Tter_2544 or MetaCyc_GHMJ_2605_MONOMER | -
MNXR341_i: Acetyl-CoA:acetyl-CoA C-acetyltransferase | CoA + acetoacetyl-CoA(4-) <=> 2 acetyl-CoA(4-) | intracellular | 2.3.1.16, 2.3.1.9 | Tter_0363 | -
MNXR358_i: Acetyl-CoA:carbon-dioxide ligase (ADP-forming) | H(+) + malonyl-CoA(5-) + ADP + phosphate <=> acetyl-CoA(4-) + ATP + bicarbonate | intracellular | 6.4.1.2 | Tter_1643 or Tter_1661 or Tter_1795 or Tter_1796 or Tter_1619 | -
MNXR4502_i: acetyl-CoA:phosphate acetyltransferase | CoA + acetyl phosphate(2-) <=> acetyl-CoA(4-) + phosphate | intracellular | 2.3.1.8 | - | -
MNXR443_i: citrate hydro-lyase (cis-aconitate-forming) | H2O + cis-aconitate(3-) <=> citrate | intracellular | 4.2.1.3, 4.2.1.4 | Tter_1224 or MetaCyc_GHMJ_1264_MONOMER | -
MNXR3604_i: (R)-Methylmalonyl-CoA CoA-carbonylmutase | succinyl-CoA(5-) <=> (R)-methylmalonyl-CoA(5-) | intracellular | 5.4.99.2 | Tter_1622 or Tter_1672 or Tter_1673 | -
MNXR3601_i: Methylmalonyl-CoA epimerase | (R)-methylmalonyl-CoA(5-) <=> (S)-methylmalonyl-CoA(5-) | intracellular | 5.1.99.1 | Tter_1623 | -